Cardiolipin Biosynthesis CL(20:2(11Z,14Z)/14:0/18:0/18:4(6Z,9Z,12Z,15Z)) (SMP0671477)

Organism: Rattus norvegicus
Category: Metabolite Pathway / Metabolic
Propagated by homology from SMP0228880

Description:
Cardiolipin (CL) is an important component of the inner mitochondrial membrane where it constitutes about 20% of the total lipid composition. It is essential for the optimal function of numerous enzymes that are involved in mitochondrial energy metabolism (Wikipedia). Cardiolipin biosynthesis occurs mainly in the mitochondria, but there also exists an alternative synthesis route for CDP-diacylglycerol that takes place in the endoplasmic reticulum. This second route may supplement this pathway. All membrane-localized enzymes are coloured dark green in the image. First, dihydroxyacetone phosphate (or glycerone phosphate) from glycolysis is used by the cytosolic enzyme glycerol-3-phosphate dehydrogenase [NAD(+)] to synthesize sn-glycerol 3-phosphate. Second, the mitochondrial outer membrane enzyme glycerol-3-phosphate acyltransferase esterifies an acyl-group to the sn-1 position of sn-glycerol 3-phosphate to form 1-acyl-sn-glycerol 3-phosphate (lysophosphatidic acid or LPA). Third, the enzyme 1-acyl-sn-glycerol-3-phosphate acyltransferase converts LPA into phosphatidic acid (PA or 1,2-diacyl-sn-glycerol 3-phosphate) by esterifying an acyl-group to the sn-2 position of the glycerol backbone. PA is then transferred to the inner mitochondrial membrane to continue cardiolipin synthesis. Fourth, magnesium-dependent phosphatidate cytidylyltransferase catalyzes the conversion of PA into CDP-diacylglycerol. Fifth, CDP-diacylglycerol--glycerol-3-phosphate 3-phosphatidyltransferase synthesizes phosphatidylglycerophosphate (PGP). Sixth, phosphatidylglycerophosphatase and protein-tyrosine phosphatase dephosphorylates PGP to form phosphatidylglycerol (PG). Last, cardiolipin synthase catalyzes the synthesis of cardiolipin by transferring a phosphatidyl group from a second CDP-diacylglycerol to PG. It requires a divalent metal cation cofactor.

References:
PMID 15057822, PMID 22673903, PMID 15489334, PMID 15632090